One subsystem of YH_bin_26_pep (JianfengLiu1/Biohydrogen_GEMs_iMeta), a genome-scale metabolic model of an organism or community that the file does not name: 3 reactions.
The model file names no subsystems; reactions are grouped by the subsystem or pathway that their identifiers have in BiGG, VMH, KEGG or MetaCyc, so a group may be only a fragment of its pathway.

Boundary reactions, extracellular space, leaves the system: 2-Aminoethylphosphonate.
Boundary reactions, extracellular space, both ways: (R)-Pantothenate; Thiamin.

Subsystem: Transport of unknown mechanism